A KEGG organism pathway
Organism: Staphylococcus aureus subsp. aureus MRSA252 (MRSA) (Prokaryotes > Bacteria > Bacilli > Staphylococcus)
The steps and any description are KEGG's general ones. This genome's genes are matched to them by orthology.

Reaction sequence 1:
1. D-Fructose 6-phosphate => D-Glucosamine 6-phosphate. L-Glutamine + D-Fructose 6-phosphate <=> L-Glutamate + D-Glucosamine 6-phosphate (R00768, EC 2.6.1.16). Catalysed by glutamine---fructose-6-phosphate transaminase (isomerizing): glmS (SAR2242).
2. D-Glucosamine 6-phosphate <=> alpha-D-Glucosamine 1-phosphate. alpha-D-Glucosamine 1-phosphate <=> D-Glucosamine 6-phosphate (R02060, EC 5.4.2.10). Catalysed by phosphoglucosamine mutase: SAR2252.
3. alpha-D-Glucosamine 1-phosphate => N-Acetyl-alpha-D-glucosamine 1-phosphate. Acetyl-CoA + alpha-D-Glucosamine 1-phosphate <=> CoA + N-Acetyl-alpha-D-glucosamine 1-phosphate (R05332, EC 2.3.1.157). Catalysed by bifunctional UDP-N-acetylglucosamine pyrophosphorylase / glucosamine-1-phosphate N-acetyltransferase: gcaD (SAR0500).
4. N-Acetyl-alpha-D-glucosamine 1-phosphate => UDP-N-acetyl-alpha-D-glucosamine. UTP + N-Acetyl-alpha-D-glucosamine 1-phosphate <=> Diphosphate + UDP-N-acetyl-alpha-D-glucosamine (R00416, EC 2.7.7.23). Catalysed by bifunctional UDP-N-acetylglucosamine pyrophosphorylase / glucosamine-1-phosphate N-acetyltransferase: gcaD.
5. UDP-N-acetyl-alpha-D-glucosamine => UDP-N-acetyl-3-(1-carboxyvinyl)-D-glucosamine. Phosphoenolpyruvate + UDP-N-acetyl-alpha-D-glucosamine <=> UDP-N-acetyl-3-(1-carboxyvinyl)-D-glucosamine + Orthophosphate (R00660, EC 2.5.1.7). Catalysed by UDP-N-acetylglucosamine 1-carboxyvinyltransferase: murA1 (SAR2188), murA2 (SAR2212).
6. UDP-N-acetyl-3-(1-carboxyvinyl)-D-glucosamine => UDP-N-acetylmuramate. UDP-N-acetylmuramate + NAD+ <=> UDP-N-acetyl-3-(1-carboxyvinyl)-D-glucosamine + NADH + H+ (R03191, EC 1.3.1.98). Catalysed by UDP-N-acetylmuramate dehydrogenase: murB (SAR0792). Alternatively: UDP-N-acetylmuramate + NADP+ <=> UDP-N-acetyl-3-(1-carboxyvinyl)-D-glucosamine + NADPH + H+ (R03192, EC 1.3.1.98). Catalysed by UDP-N-acetylmuramate dehydrogenase: murB.

Reaction sequence 2:
1. alpha-D-Glucose => alpha-D-Glucose 6-phosphate. ATP + alpha-D-Glucose <=> ADP + alpha-D-Glucose 6-phosphate (R01786, EC 2.7.1.2). Catalysed by glucokinase: glkA (SAR1624).
2. alpha-D-Glucose 6-phosphate <=> D-Glucose 1-phosphate. D-Glucose 1-phosphate <=> alpha-D-Glucose 6-phosphate (R00959, EC 5.4.2.2). Catalysed by phosphoglucomutase: SAR2576.
3. D-Glucose 1-phosphate <=> UDP-glucose. UTP + D-Glucose 1-phosphate <=> Diphosphate + UDP-glucose (R00289, EC 2.7.7.9). Catalysed by UTP--glucose-1-phosphate uridylyltransferase: gtaB (SAR2579).

Further reactions:
- D-Fructose 6-phosphate <=> D-Mannose 6-phosphate. D-Mannose 6-phosphate <=> D-Fructose 6-phosphate (R00772, EC 5.3.1.8). Catalysed by mannose-6-phosphate isomerase: SAR2231, pmi (SAR2721).
- UDP-glucose <=> UDP-alpha-D-galactose (R00291, EC 5.1.3.2). Catalysed by UDP-glucose 4-epimerase: SAR0130.
- D-Glucosamine 6-phosphate => D-Fructose 6-phosphate. D-Glucosamine 6-phosphate + H2O <=> D-Fructose 6-phosphate + Ammonia (R00765, EC 3.5.99.6). Catalysed by glucosamine-6-phosphate deaminase: SAR0573.
- UDP-N-acetyl-alpha-D-glucosamine <=> UDP-N-acetyl-D-mannosamine (R00420, EC 5.1.3.14). Catalysed by UDP-N-acetylglucosamine 2-epimerase (non-hydrolysing): capP (SAR0166), mnaA (SAR2199).
- N-Acetyl-D-mannosamine 6-phosphate <=> N-Acetyl-D-glucosamine 6-phosphate. N-Acetyl-D-glucosamine 6-phosphate <=> N-Acetyl-D-mannosamine 6-phosphate (R02087, EC 5.1.3.9). Catalysed by N-acylglucosamine-6-phosphate 2-epimerase: SAR0315.
- N-Acetyl-D-glucosamine 6-phosphate => D-Glucosamine 6-phosphate. N-Acetyl-D-glucosamine 6-phosphate + H2O <=> D-Glucosamine 6-phosphate + Acetate (R02059, EC 3.5.1.25). Catalysed by N-acetylglucosamine-6-phosphate deacetylase: SAR0754.
- N-Acetyl-D-glucosamine => N-Acetyl-D-glucosamine 6-phosphate. Protein N(pi)-phospho-L-histidine + N-Acetyl-D-glucosamine <=> Protein histidine + N-Acetyl-D-glucosamine 6-phosphate (R05199, EC 2.7.1.193). Catalysed by sugar PTS system EIIA component: SAR1435; N-acetylglucosamine PTS system EIICBA or EIICB component: SAR1803.
- N-Acetylmuramic acid 6-phosphate <=> N-Acetyl-D-glucosamine 6-phosphate. (R)-Lactate + N-Acetyl-D-glucosamine 6-phosphate <=> N-Acetylmuramic acid 6-phosphate + H2O (R08555, EC 4.2.1.126). Catalysed by N-acetylmuramic acid 6-phosphate etherase: SAR0192.
- N-Acetylmuramate => N-Acetylmuramic acid 6-phosphate. N-Acetylmuramate + Protein N(pi)-phospho-L-histidine <=> N-Acetylmuramic acid 6-phosphate + Protein histidine (R08559, EC 2.7.1.192). Catalysed by sugar PTS system EIIA component: SAR1435.
- alpha-D-Glucose 6-phosphate <=> beta-D-Fructose 6-phosphate (R02740, EC 5.3.1.9). Catalysed by glucose-6-phosphate isomerase: SAR0924.
- alpha-D-Glucose 6-phosphate <=> D-Fructose 6-phosphate (R13199, EC 5.3.1.9). Catalysed by glucose-6-phosphate isomerase: SAR0924.
- D-Fructose => D-Fructose 6-phosphate. ATP + D-Fructose <=> ADP + D-Fructose 6-phosphate (R00760, EC 2.7.1.4). Catalysed by fructokinase: SAR2127.
- D-Glucose => alpha-D-Glucose 6-phosphate. Protein N(pi)-phospho-L-histidine + D-Glucose <=> Protein histidine + alpha-D-Glucose 6-phosphate (R02738, EC 2.7.1.199). Catalysed by sugar PTS system EIIA component: SAR1435; maltose/glucose PTS system EIICB component: SAR0235; glucose PTS system EIICBA or EIICB component: glcA (SAR0190), glcB (SAR2618).

Compounds on the reference map, across all species:
UDP-glucose; D-Glucose; UDP-N-acetyl-alpha-D-glucosamine; UDP-alpha-D-galactose; D-Fructose 6-phosphate; D-Fructose; GDP-mannose; D-Glucose 1-phosphate; N-Acetyl-D-glucosamine; D-Mannose; UDP-glucuronate; D-Xylose; UDP-D-xylose; D-Glucuronate; UDP-N-acetyl-D-galactosamine; D-Arabinose; L-Arabinose; alpha-D-Glucose; D-Mannose 6-phosphate; GDP-L-fucose; D-Glucosamine; D-Galacturonate; D-Glucosamine 6-phosphate; N-Acetyl-D-glucosamine 6-phosphate; GDP-glucose; alpha-D-Galactose 1-phosphate; Chitin; ADP-glucose; CDP-glucose; UDP-D-galacturonate; D-Mannose 1-phosphate; N-Acetyl-D-mannosamine; alpha-D-Glucose 6-phosphate; Pectin; Chitosan; dTDP-glucose; UDP-L-arabinose; GDP-D-mannuronate; alpha-D-Galactose; L-Fucose; UDP-N-acetylmuramate; N-Acetyl-D-galactosamine; UDP-N-acetyl-D-mannosamine; UDP-apiose; Chitobiose; D-Galactosamine; GDP-L-galactose; 1,4-beta-D-Xylan; Arabinan; N-Acetylmuramate; L-Fucose 1-phosphate; UDP-alpha-D-galactofuranose; alpha-D-Xylose 1-phosphate; beta-L-Arabinose 1-phosphate; 1-Phospho-alpha-D-galacturonate; N-Acetyl-D-mannosamine 6-phosphate; N-Acetyl-alpha-D-glucosamine 1-phosphate; UDP-N-acetyl-3-(1-carboxyvinyl)-D-glucosamine; D-Glucuronate 1-phosphate; D-Glucosaminide; alpha-D-Glucosamine 1-phosphate; N-Acetyl-D-galactosamine 6-phosphate; D-Galactosamine 6-phosphate; UDP-6-sulfoquinovose; GDP-L-gulose; alpha-D-Arabinopyranose 1-phosphate; N-Acetylmuramic acid 6-phosphate; GDP-D-arabinopyranose; N-Acetyl-alpha-D-galactosamine 1-phosphate; UDP-L-arabinofuranose; 1,6-Anhydro-N-acetyl-beta-muramate; N-Acetylmuramic acid alpha-1-phosphate; alpha-D-Galactosamine 1-phosphate

The pathway described above: Amino sugar and nucleotide sugar metabolism - Staphylococcus aureus subsp. aureus MRSA252 (MRSA)
KEGG pathway sar00520
Class: Metabolism > Glycan biosynthesis and metabolism

Modules complete in this genome:
- UDP-Glc biosynthesis, Glc => UDP-Glc (M00549)
- UDP-GlcNAc biosynthesis, prokaryotes, Fru-6P => UDP-GlcNAc (M00909)
- UDP-MurNAc biosynthesis, Fru-6P => UDP-MurNAc (M00995)

Related pathways:
- Glycolysis / Gluconeogenesis; Pentose and glucuronate interconversions; Fructose and mannose metabolism; Galactose metabolism; Ascorbate and aldarate metabolism; Starch and sucrose metabolism; Streptomycin biosynthesis; Biosynthesis of various nucleotide sugars; Peptidoglycan biosynthesis
